AGORA2 Streptococcus pneumoniae GA47179: Transport, extracellular
Organism: Streptococcus pneumoniae GA47179
142 reactions and 121 genes.

1. 4-aminobenzoic acid transport via proton symport (4ABZt2)
   4-Aminobenzoate [extracellular space] + H+ [extracellular space] → 4-Aminobenzoate [cytosol] + H+ [cytosol]

2. Acetaldehyde Reversible Transport (ACALDt)
   Acetaldehyde [extracellular space] ⇌ Acetaldehyde [cytosol]
   MetaNetX MNXR95212

3. N-acetylglucosamine transport via proton symport irreversible (ACGAMt2)
   N-acetyl-D-glucosamine [extracellular space] + H+ [extracellular space] → N-acetyl-D-glucosamine [cytosol] + H+ [cytosol]

4. N-Acetyl-D-glucosamine transport via PEP:Pyr PTS (ACGApts), EC 2.7.1.69
   N-acetyl-D-glucosamine [extracellular space] + Phosphoenolpyruvate [cytosol] → N-acetyl-D-glucosamine 6-phosphate(2-) [cytosol] + Pyruvate [cytosol]
   Genes: CN31_RS10760 and CN31_RS10760 and CN31_RS08280 and unknown gene
   MetaNetX MNXR81468

5. N-acetylneuraminic acid uptake via ABC transporter (ACNAMabc)
   N-acetylneuraminate [extracellular space] + ATP [cytosol] + H2O [cytosol] → N-acetylneuraminate [cytosol] + ADP [cytosol] + H+ [cytosol] + phosphate [cytosol]

6. acetate transporter (ACtr)
   Acetate [extracellular space] ⇌ Acetate [cytosol]

7. adenine transport in via proton symport (ADEt2)
   Adenine [extracellular space] + H+ [extracellular space] → Adenine [cytosol] + H+ [cytosol]

8. L-alanyl-L-aspartate transport via ABC system (ALAASPabc)
   L-alanyl-L-aspartate [extracellular space] + ATP [cytosol] + H2O [cytosol] → ADP [cytosol] + L-alanyl-L-aspartate [cytosol] + H+ [cytosol] + phosphate [cytosol]
   Genes: CN31_RS11660 or CN31_RS11670 or CN31_RS11665 or (CN31_RS10060 or CN31_RS04675 or CN31_RS11680 or CN31_RS06835 or CN31_RS14210)
   MetaNetX MNXR66728

9. L-alanyl-L-glutamine transport via ABC system (ALAGLNabc)
   L-alanyl-L-glutamine [extracellular space] + ATP [cytosol] + H2O [cytosol] → ADP [cytosol] + L-alanyl-L-glutamine [cytosol] + H+ [cytosol] + phosphate [cytosol]
   Genes: CN31_RS11660 or CN31_RS11670 or CN31_RS11665 or (CN31_RS06835 or CN31_RS11680 or CN31_RS14210 or CN31_RS10060 or CN31_RS04675)
   MetaNetX MNXR66733

10. L-alanyl-L-glutamate transport via ABC system (ALAGLUabc)
   L-alanyl-L-glutamate [extracellular space] + ATP [cytosol] + H2O [cytosol] → ADP [cytosol] + L-alanyl-L-glutamate [cytosol] + H+ [cytosol] + phosphate [cytosol]
   Genes: CN31_RS11660 or CN31_RS11670 or CN31_RS11665 or (CN31_RS14210 or CN31_RS11680 or CN31_RS06835 or CN31_RS04675 or CN31_RS10060)
   MetaNetX MNXR27782

11. L-alanylglycine transport via ABC system (ALAGLYabc)
   L-alanylglycine [extracellular space] + ATP [cytosol] + H2O [cytosol] → ADP [cytosol] + L-alanylglycine [cytosol] + H+ [cytosol] + phosphate [cytosol]
   Genes: CN31_RS11660 or CN31_RS11670 or CN31_RS11665 or (CN31_RS14210 or CN31_RS06835 or CN31_RS11680 or CN31_RS04675 or CN31_RS10060)
   MetaNetX MNXR66734

12. L-alanyl-L-histidine transport via ABC system (ALAHISabc)
   L-alanyl-L-histidine [extracellular space] + ATP [cytosol] + H2O [cytosol] → ADP [cytosol] + L-alanyl-L-histidine [cytosol] + H+ [cytosol] + phosphate [cytosol]
   Genes: CN31_RS11660 or CN31_RS11670 or CN31_RS11665 or (CN31_RS06835 or CN31_RS11680 or CN31_RS14210 or CN31_RS10060 or CN31_RS04675)
   MetaNetX MNXR66735

13. L-alanyl-L-leucine transport via ABC system (ALALEUabc)
   L-alanyl-L-leucine [extracellular space] + ATP [cytosol] + H2O [cytosol] → ADP [cytosol] + L-alanyl-L-leucine [cytosol] + H+ [cytosol] + phosphate [cytosol]
   Genes: CN31_RS11660 or CN31_RS11670 or CN31_RS11665 or (CN31_RS10060 or CN31_RS04675 or CN31_RS11680 or CN31_RS06835 or CN31_RS14210)
   MetaNetX MNXR66736

14. L-alanyl-L-threonine transport via ABC system (ALATHRabc)
   L-alanyl-L-threonine [extracellular space] + ATP [cytosol] + H2O [cytosol] → ADP [cytosol] + L-alanyl-L-threonine [cytosol] + H+ [cytosol] + phosphate [cytosol]
   Genes: CN31_RS11660 or CN31_RS11670 or CN31_RS11665 or (CN31_RS10060 or CN31_RS04675 or CN31_RS11680 or CN31_RS06835 or CN31_RS14210)
   MetaNetX MNXR79909

15. L-Alanine Reversible Transport via Proton Symport (ALAt2r)
   L-alanine [extracellular space] + H+ [extracellular space] ⇌ L-alanine [cytosol] + H+ [cytosol]
   MetaNetX MNXR95704

16. arbutin transport via PEP:Pyr PTS (ARBTpts)
   Arbutin [extracellular space] + Phosphoenolpyruvate [cytosol] → Arbutin 6-phosphate [cytosol] + Pyruvate [cytosol]
   Genes: CN31_RS08280 and unknown gene and CN31_RS05600 and CN31_RS05600 and CN31_RS05600
   MetaNetX MNXR27756

17. L-arabinose transport via ABC system (ARBabc), EC 3.6.3.17
   L-arabinose [extracellular space] + ATP [cytosol] + H2O [cytosol] → ADP [cytosol] + L-arabinose [cytosol] + H+ [cytosol] + phosphate [cytosol]
   Genes: ((CN31_RS11725 or CN31_RS11225) and (CN31_RS11715 or CN31_RS11215 or CN31_RS13475) and (CN31_RS11720 or CN31_RS11220 or CN31_RS03480)) or CN31_RS10320
   MetaNetX MNXR774

18. L-arginine transport via ABC system (ARGabc), EC 3.6.3.21
   L-arginine [extracellular space] + ATP [cytosol] + H2O [cytosol] → ADP [cytosol] + L-arginine [cytosol] + H+ [cytosol] + phosphate [cytosol]
   Genes: 760829.3.731_30.peg
   MetaNetX MNXR785

19. Y+Lat2 Utilized Transport (r1667)
   L-arginine [extracellular space] + Ornithine [cytosol] ⇌ L-arginine [cytosol] + Ornithine [extracellular space]
   Genes: 760829.3.2053.peg
   MetaNetX MNXR30738

20. L arginine transport in via proton symport (ARGt2)
   L-arginine [extracellular space] + H+ [extracellular space] → L-arginine [cytosol] + H+ [cytosol]
   MetaNetX MNXR786

21. L-asparagine reversible transport via proton symport (ASNt2r)
   L-asparagine [extracellular space] + H+ [extracellular space] ⇌ L-asparagine [cytosol] + H+ [cytosol]
   MetaNetX MNXR849

22. L-aspartate reversible transport via proton symport (ASPt2r)
   L-aspartate [extracellular space] + H+ [extracellular space] ⇌ L-aspartate [cytosol] + H+ [cytosol]
   MetaNetX MNXR873

23. Biotin transport via ABC system (BTNabc)
   ATP [cytosol] + Biotin [extracellular space] + H2O [cytosol] → ADP [cytosol] + Biotin [cytosol] + H+ [cytosol] + phosphate [cytosol]
   Genes: 760829.3.697_16.peg or 760829.3.698_16.peg
   MetaNetX MNXR27598

24. Calcium transport via proton antiport, irreversible (CAt4i)
   calcium(2+) [extracellular space] + H+ [cytosol] → calcium(2+) [cytosol] + H+ [extracellular space]
   MetaNetX MNXR1036

25. cadmium transport out via ABC system (CD2abc1), EC 3.6.3.3, 3.6.3.46
   ATP [cytosol] + Cadmium [cytosol] + H2O [cytosol] → ADP [cytosol] + Cadmium [extracellular space] + H+ [cytosol] + phosphate [cytosol]
   Genes: CN31_RS06280 or CN31_RS13180
   MetaNetX MNXR19981

26. cadmium transport out via antiport, reversible (CD2t6r)
   Cadmium [cytosol] + H+ [extracellular space] + potassium [extracellular space] ⇌ Cadmium [extracellular space] + H+ [cytosol] + potassium [cytosol]
   Genes: CN31_RS11520
   MetaNetX MNXR79902

27. potassium transport via uniport reversible (facilitated diffusion) (Kt1r)
   potassium [extracellular space] ⇌ potassium [cytosol]
   MetaNetX MNXR3189

28. potassium proton antiporter irreversible (Kt3)
   H+ [extracellular space] + potassium [cytosol] → H+ [cytosol] + potassium [extracellular space]
   Genes: (CN31_RS03430 or CN31_RS05165) or (CN31_RS03435 or CN31_RS05170)

29. Zinc transport out via antiport (ZN2t4)
   H+ [extracellular space] + potassium [extracellular space] + Zinc [cytosol] ⇌ H+ [cytosol] + potassium [cytosol] + Zinc [extracellular space]
   Genes: CN31_RS11520
   MetaNetX MNXR27629

30. zinc transport via ABC system (ZNabc), EC 3.6.3.5
   ATP [cytosol] + H2O [cytosol] + Zinc [extracellular space] → ADP [cytosol] + H+ [cytosol] + phosphate [cytosol] + Zinc [cytosol]
   Genes: CN31_RS13505 and unknown gene and CN31_RS13510
   MetaNetX MNXR5385

31. cellobiose transport via PEPPyr PTS (CELBpts)
   cellobiose [extracellular space] + Phosphoenolpyruvate [cytosol] → 6-Phospho-beta-D-glucosyl-(1,4)-D-glucose [cytosol] + Pyruvate [cytosol]
   Genes: ((CN31_RS05140 or CN31_RS04215 or CN31_RS11275 or CN31_RS11295 or CN31_RS12650) and (CN31_RS04205 or CN31_RS11280 or CN31_RS12660)) or (CN31_RS12655 or CN31_RS11285 or CN31_RS04210)
   MetaNetX MNXR66727

32. L-cysteinylglycine transport via ABC system (CGLYabc)
   ATP [cytosol] + L-cysteinylglycine [extracellular space] + H2O [cytosol] → ADP [cytosol] + L-cysteinylglycine [cytosol] + H+ [cytosol] + phosphate [cytosol]
   Genes: CN31_RS11660 or CN31_RS11670 or CN31_RS11665 or (CN31_RS10060 or CN31_RS04675 or CN31_RS11680 or CN31_RS06835 or CN31_RS14210)
   MetaNetX MNXR1130

33. CO2 Transporter via Diffusion (CO2t)
   CO2 [extracellular space] ⇌ CO2 [cytosol]
   MetaNetX MNXR96810

34. cobalt transport in/out via permease (no H+) (COBALTt5)
   Co2+ [cytosol] ⇌ Co2+ [extracellular space]
   Genes: CN31_RS11090 or CN31_RS03910
   MetaNetX MNXR82021

35. L-cysteine transport via ABC system (CYSabc), EC 3.6.3.21
   ATP [cytosol] + L-cysteine [extracellular space] + H2O [cytosol] → ADP [cytosol] + L-cysteine [cytosol] + H+ [cytosol] + phosphate [cytosol]
   Genes: 760829.3.133_19.peg or 760829.3.545_19.peg
   MetaNetX MNXR1366

36. M-diaminopimelic acid ABC transport (DAPabc)
   meso-2,6-Diaminoheptanedioate [extracellular space] + ATP [cytosol] + H2O [cytosol] → meso-2,6-Diaminoheptanedioate [cytosol] + ADP [cytosol] + H+ [cytosol] + phosphate [cytosol]
   MetaNetX MNXR1433

37. Gemcitabine (2,2-difluorodeoxycytidine) Purine nucleoside ABC transporter (DFDCYTDabc)
   ATP [cytosol] + Gemcitabine [extracellular space] + H2O [cytosol] → ADP [cytosol] + Gemcitabine [cytosol] + H+ [cytosol] + phosphate [cytosol]
   Genes: 760829.3.755_24.peg or 760829.3.756_25.peg

38. 2,2-Difluorodeoxyuridine export (DFDURIte)
   2,2-Difluorodeoxyuridine [cytosol] → 2,2-Difluorodeoxyuridine [extracellular space]
   Genes: 760829.3.755_24.peg or 760829.3.756_25.peg

39. ethanol reversible transport via proton symport (ETOHt2r)
   Ethanol [extracellular space] + H+ [extracellular space] ⇌ Ethanol [cytosol] + H+ [cytosol]

40. iron (II) transport via ABC system (FE2abc)
   ATP [cytosol] + Fe2+ [extracellular space] + H2O [cytosol] → ADP [cytosol] + Fe2+ [cytosol] + H+ [cytosol] + phosphate [cytosol]
   MetaNetX MNXR2211

41. iron (III) transport via ABC system (FE3abc), EC 3.6.3.30
   ATP [cytosol] + Fe3+ [extracellular space] + H2O [cytosol] → ADP [cytosol] + Fe3+ [cytosol] + H+ [cytosol] + phosphate [cytosol]
   MetaNetX MNXR2227

42. Folate Transport by ABCa11 (FOLABCCte)
   ATP [cytosol] + Folate [cytosol] + H2O [cytosol] → ADP [cytosol] + Folate [extracellular space] + H+ [cytosol] + phosphate [cytosol]
   Genes: 760829.3.2126_27.peg

43. formate transport via diffusion (FORt)
   Formate [extracellular space] ⇌ Formate [cytosol]

44. D-fructose transport via PEP:Pyr PTS (FRUpts)
   D-Fructose [extracellular space] + Phosphoenolpyruvate [cytosol] → D-Fructose 1-phosphate [cytosol] + Pyruvate [cytosol]
   Genes: CN31_RS06950 and unknown gene and CN31_RS08280 and CN31_RS06950 and CN31_RS06950
   MetaNetX MNXR82881

45. Transport of D-Fructose via Uniport (FRUt1r)
   D-Fructose [extracellular space] ⇌ D-Fructose [cytosol]
   MetaNetX MNXR99663

46. Galactitol transport via PEP:Pyr PTS (GALTpts)
   galactitol [extracellular space] + Phosphoenolpyruvate [cytosol] → Galactitol 1-phosphate [cytosol] + Pyruvate [cytosol]
   Genes: unknown genes and CN31_RS08280 and unknown genes
   MetaNetX MNXR2532

47. D-galactose transport via ABC system (GALabc), EC 3.6.3.17
   ATP [cytosol] + D-Galactose [extracellular space] + H2O [cytosol] → ADP [cytosol] + D-Galactose [cytosol] + H+ [cytosol] + phosphate [cytosol]
   MetaNetX MNXR50923

48. D-glucosamine transport via PEP:Pyr PTS (GAMpts)
   D-Glucosamine [extracellular space] + Phosphoenolpyruvate [cytosol] → D-Glucosamine 6-phosphate [cytosol] + Pyruvate [cytosol]
   Genes: CN31_RS08280 and unknown gene
   MetaNetX MNXR2545

49. Glycoaldehydye reversible transport (GCALDt)
   glycolaldehyde [extracellular space] ⇌ glycolaldehyde [cytosol]
   MetaNetX MNXR2566

50. glucuronate transport in via proton symport (GLCURt2r)
   D-glucuronate [extracellular space] + H+ [extracellular space] ⇌ D-glucuronate [cytosol] + H+ [cytosol]
   MetaNetX MNXR2684

51. D-glucose transport via ABC system (GLCabc), EC 3.6.3.17
   ATP [cytosol] + D-glucose [extracellular space] + H2O [cytosol] → ADP [cytosol] + D-glucose [cytosol] + H+ [cytosol] + phosphate [cytosol]
   Genes: ((CN31_RS11225 or CN31_RS11725) and (CN31_RS11720 or CN31_RS03480 or CN31_RS11220) and (CN31_RS13475 or CN31_RS11215 or CN31_RS11715)) or CN31_RS10320
   MetaNetX MNXR93922

52. D-glucose transport via PEP:Pyr PTS (GLCpts)
   D-glucose [extracellular space] + Phosphoenolpyruvate [cytosol] → D-Glucose 6-phosphate [cytosol] + Pyruvate [cytosol]
   Genes: unknown genes and CN31_RS08280 and unknown genes or (CN31_RS06415 and CN31_RS06415)
   MetaNetX MNXR93928

53. L-glutamine transport via ABC system (GLNabc), EC 3.6.3.21
   ATP [cytosol] + L-glutamine [extracellular space] + H2O [cytosol] → ADP [cytosol] + L-glutamine [cytosol] + H+ [cytosol] + phosphate [cytosol]
   Genes: 760829.3.1110_24.peg
   MetaNetX MNXR2704

54. L-glutamate transport via proton symport, reversible (GLUt2r)
   L-glutamate [extracellular space] + H+ [extracellular space] ⇌ L-glutamate [cytosol] + H+ [cytosol]
   MetaNetX MNXR31615

55. Glycyl-L-asparagine transport via ABC system (GLYASNabc)
   ATP [cytosol] + Glycyl-L-asparagine [extracellular space] + H2O [cytosol] → ADP [cytosol] + Glycyl-L-asparagine [cytosol] + H+ [cytosol] + phosphate [cytosol]
   Genes: CN31_RS11660 or CN31_RS11670 or CN31_RS11665 or (CN31_RS06835 or CN31_RS11680 or CN31_RS14210 or CN31_RS10060 or CN31_RS04675)
   MetaNetX MNXR66738

56. Glycyl-L-aspartate transport via ABC system (GLYASPabc)
   ATP [cytosol] + Glycyl-L-aspartate [extracellular space] + H2O [cytosol] → ADP [cytosol] + Glycyl-L-aspartate [cytosol] + H+ [cytosol] + phosphate [cytosol]
   Genes: CN31_RS11660 or CN31_RS11670 or CN31_RS11665 or (CN31_RS14210 or CN31_RS11680 or CN31_RS06835 or CN31_RS04675 or CN31_RS10060)
   MetaNetX MNXR66732

57. Glycine betaine transport via ABC system (GLYBabc)
   ATP [cytosol] + glycine betaine [extracellular space] + H2O [cytosol] → ADP [cytosol] + glycine betaine [cytosol] + H+ [cytosol] + phosphate [cytosol]
   Genes: CN31_RS11540 or CN31_RS11535
   MetaNetX MNXR2744

58. Gly-Cys ABC transporter (GLYCYSabc)
   ATP [cytosol] + Gly-Cys [extracellular space] + H2O [cytosol] → ADP [cytosol] + Gly-Cys [cytosol] + H+ [cytosol] + phosphate [cytosol]
   Genes: CN31_RS11660 or CN31_RS11670 or CN31_RS11665 or (CN31_RS11680 or CN31_RS06835 or CN31_RS14210 or CN31_RS10060 or CN31_RS04675)
   MetaNetX MNXR29608

59. Glycerol Transport via Channel (GLYCt)
   Glycerol [cytosol] ⇌ Glycerol [extracellular space]
   Genes: CN31_RS13560
   MetaNetX MNXR100343

60. Glycyl-L-glutamine transport via ABC system (GLYGLNabc)
   ATP [cytosol] + Glycyl-L-glutamine [extracellular space] + H2O [cytosol] → ADP [cytosol] + Glycyl-L-glutamine [cytosol] + H+ [cytosol] + phosphate [cytosol]
   Genes: CN31_RS11660 or CN31_RS11670 or CN31_RS11665 or (CN31_RS04675 or CN31_RS10060 or CN31_RS14210 or CN31_RS11680 or CN31_RS06835)
   MetaNetX MNXR66739

61. Glycyl-L-glutamate transport via ABC system (GLYGLUabc)
   ATP [cytosol] + Glycyl-L-glutamate [extracellular space] + H2O [cytosol] → ADP [cytosol] + Glycyl-L-glutamate [cytosol] + H+ [cytosol] + phosphate [cytosol]
   Genes: CN31_RS11660 or CN31_RS11670 or CN31_RS11665 or (CN31_RS14210 or CN31_RS06835 or CN31_RS11680 or CN31_RS04675 or CN31_RS10060)
   MetaNetX MNXR66729

62. Transport of Glycylleucine by the Apical Pept1 Amino Acid Transporters (GLYLEUPEPT1tc)
   Glycylleucine [extracellular space] + H+ [extracellular space] → Glycylleucine [cytosol] + H+ [cytosol]
   Genes: CN31_RS11660 or CN31_RS11670 or CN31_RS11665 or (CN31_RS10060 or CN31_RS04675 or CN31_RS11680 or CN31_RS06835 or CN31_RS14210)
   MetaNetX MNXR100350

63. Glycyl-L-methionine transport via ABC system (GLYMETabc)
   ATP [cytosol] + Glycyl-L-methionine [extracellular space] + H2O [cytosol] → ADP [cytosol] + Glycyl-L-methionine [cytosol] + H+ [cytosol] + phosphate [cytosol]
   Genes: CN31_RS11660 or CN31_RS11670 or CN31_RS11665 or (CN31_RS04675 or CN31_RS10060 or CN31_RS14210 or CN31_RS06835 or CN31_RS11680)
   MetaNetX MNXR66730

64. Glycyl-L-phenylalanine transport via ABC system (GLYPHEabc)
   ATP [cytosol] + Glycylphenylalanine [extracellular space] + H2O [cytosol] → ADP [cytosol] + Glycylphenylalanine [cytosol] + H+ [cytosol] + phosphate [cytosol]
   Genes: CN31_RS11660 or CN31_RS11670 or CN31_RS11665 or (CN31_RS10060 or CN31_RS04675 or CN31_RS11680 or CN31_RS06835 or CN31_RS14210)
   MetaNetX MNXR29610

65. Glycyl-L-proline transport via ABC system (GLYPROabc)
   ATP [cytosol] + Glycylproline [extracellular space] + H2O [cytosol] → ADP [cytosol] + Glycylproline [cytosol] + H+ [cytosol] + phosphate [cytosol]
   Genes: CN31_RS11660 or CN31_RS11670 or CN31_RS11665 or (CN31_RS10060 or CN31_RS04675 or CN31_RS06835 or CN31_RS11680 or CN31_RS14210)
   MetaNetX MNXR27780

66. Glycyl-L-tyrosine transport via ABC system (GLYTYRabc)
   ATP [cytosol] + Glycyl-L-tyrosine [extracellular space] + H2O [cytosol] → ADP [cytosol] + Glycyl-L-tyrosine [cytosol] + H+ [cytosol] + phosphate [cytosol]
   Genes: CN31_RS11660 or CN31_RS11670 or CN31_RS11665 or (CN31_RS06835 or CN31_RS11680 or CN31_RS14210 or CN31_RS10060 or CN31_RS04675)
   MetaNetX MNXR29611

67. H2O Transport via Diffusion (H2Ot)
   H2O [extracellular space] ⇌ H2O [cytosol]
   MetaNetX MNXR98641

68. h2s transport (diffusion) (H2St)
   Hydrogen sulfide [extracellular space] ⇌ Hydrogen sulfide [cytosol]
   MetaNetX MNXR31666

69. Heme transport via ABC system (HEMEti), EC 3.6.3.41
   ATP [cytosol] + H2O [cytosol] + Protoheme [extracellular space] → ADP [cytosol] + H+ [cytosol] + Protoheme [cytosol] + phosphate [cytosol]
   MetaNetX MNXR76153

70. Mercury (Hg+2) ABC transporter (HG2abc)
   ATP [cytosol] + H2O [cytosol] + Hg2+ [cytosol] → ADP [cytosol] + H+ [cytosol] + Hg2+ [extracellular space] + phosphate [cytosol]
   Genes: CN31_RS06280 or CN31_RS13180
   MetaNetX MNXR2956

71. L-histidine reversible transport via proton symport (HISt2r)
   H+ [extracellular space] + L-histidine [extracellular space] ⇌ H+ [cytosol] + L-histidine [cytosol]
   MetaNetX MNXR2972

72. Hydroxymethylpyrimidine transport via ABC (HMPyrABC)
   4-Amino-5-hydroxymethyl-2-methylpyrimidine [extracellular space] + ATP [cytosol] + H2O [cytosol] → 4-Amino-5-hydroxymethyl-2-methylpyrimidine [cytosol] + ADP [cytosol] + H+ [cytosol] + phosphate [cytosol]
   Genes: 760829.3.638_26.peg or 760829.3.639_29.peg

73. L-isoleucine transport via ABC system (ILEabc)
   ATP [cytosol] + H2O [cytosol] + L-isoleucine [extracellular space] → ADP [cytosol] + H+ [cytosol] + L-isoleucine [cytosol] + phosphate [cytosol]
   Genes: 760829.3.665_22.peg or 760829.3.667_23.peg or 760829.3.668_26.peg or 760829.3.669_25.peg or 760829.3.670.peg
   MetaNetX MNXR3094

74. L-isoleucine reversible transport via proton symport (ILEt2r)
   H+ [extracellular space] + L-isoleucine [extracellular space] ⇌ H+ [cytosol] + L-isoleucine [cytosol]
   Genes: CN31_RS05815
   MetaNetX MNXR3095

75. Transport of L-Isoleucine  via Sodium Symport (ILEt4)
   L-isoleucine [extracellular space] + Sodium [extracellular space] → L-isoleucine [cytosol] + Sodium [cytosol]
   Genes: 760829.3.552_27.peg
   MetaNetX MNXR100823

76. Inulin import through ABC transport system (INULINabc)
   ATP [cytosol] + H2O [cytosol] + Chicory inulin [extracellular space] → ADP [cytosol] + H+ [cytosol] + Chicory inulin [cytosol] + phosphate [cytosol]

77. Lactose transport via PEP:Pyr PTS (LACpts), EC 2.8.3.1
   Lactose [extracellular space] + Phosphoenolpyruvate [cytosol] → Lactose 6-phosphate [cytosol] + Pyruvate [cytosol]
   Genes: (CN31_RS08315 or CN31_RS05160) or (CN31_RS08320 or CN31_RS05150) or (CN31_RS08315 or CN31_RS05160)
   MetaNetX MNXR3198

78. L-leucine transport via ABC system (LEUabc)
   ATP [cytosol] + H2O [cytosol] + L-leucine [extracellular space] → ADP [cytosol] + H+ [cytosol] + L-leucine [cytosol] + phosphate [cytosol]
   Genes: 760829.3.665_22.peg or 760829.3.667_23.peg or 760829.3.668_26.peg or 760829.3.669_25.peg or 760829.3.670.peg
   MetaNetX MNXR3222

79. L-leucine reversible transport via proton symport (LEUt2r)
   H+ [extracellular space] + L-leucine [extracellular space] ⇌ H+ [cytosol] + L-leucine [cytosol]
   Genes: CN31_RS05815
   MetaNetX MNXR3223

80. Transport of L-Leucine via Sodium Symport (LEUt4)
   L-leucine [extracellular space] + Sodium [extracellular space] → L-leucine [cytosol] + Sodium [cytosol]
   Genes: 760829.3.552_27.peg
   MetaNetX MNXR101056

81. L-lysine reversible transport via proton symport (LYSt2r)
   H+ [extracellular space] + L-lysine [extracellular space] ⇌ H+ [cytosol] + L-lysine [cytosol]
   Genes: 760829.3.398_28.peg
   MetaNetX MNXR3355

82. L-Lactate Reversible Transport via Proton Symport (L_LACt2r)
   H+ [extracellular space] + L-lactate [extracellular space] ⇌ H+ [cytosol] + L-lactate [cytosol]
   MetaNetX MNXR101277

83. maltohexaose transport via ABC system (MALTHXabc)
   ATP [cytosol] + H2O [cytosol] + Maltohexaose [extracellular space] → ADP [cytosol] + H+ [cytosol] + Maltohexaose [cytosol] + phosphate [cytosol]
   Genes: CN31_RS13220 or CN31_RS13225 or CN31_RS13215
   MetaNetX MNXR55687

84. Maltotriose transport via ABC system (MALTTRabc), EC 3.6.3
   ATP [cytosol] + H2O [cytosol] + maltotriose [extracellular space] → ADP [cytosol] + H+ [cytosol] + maltotriose [cytosol] + phosphate [cytosol]
   Genes: CN31_RS13225 and CN31_RS13220 and CN31_RS13215 and unknown gene
   MetaNetX MNXR55689

85. maltose transport via ABC system (MALTabc), EC 3.6.3.19
   ATP [cytosol] + H2O [cytosol] + Maltose [extracellular space] → ADP [cytosol] + H+ [cytosol] + Maltose [cytosol] + phosphate [cytosol]
   Genes: ((CN31_RS11715 or CN31_RS11215 or CN31_RS13475) and (CN31_RS11220 or CN31_RS03480 or CN31_RS11720) and (CN31_RS11725 or CN31_RS11225)) or CN31_RS10320 or (CN31_RS13215 and CN31_RS13220 and CN31_RS13225)
   MetaNetX MNXR3403

86. maltose transport via PEP:Pyr PTS (MALTpts)
   Maltose [extracellular space] + Phosphoenolpyruvate [cytosol] → Maltose 6-phosphate [cytosol] + Pyruvate [cytosol]
   Genes: CN31_RS06415 and unknown gene and CN31_RS08280 and CN31_RS06415
   MetaNetX MNXR3404

87. D-mannose transport via PEP:Pyr PTS (MANpts)
   D-Mannose [extracellular space] + Phosphoenolpyruvate [cytosol] → D-Mannose 6-phosphate [cytosol] + Pyruvate [cytosol]
   Genes: CN31_RS04360 or (CN31_RS04365 and CN31_RS04370 and unknown gene and CN31_RS04370 and CN31_RS08280)
   MetaNetX MNXR3429

88. L-methionyl-L-alanine transport via ABC system (METALAabc)
   ATP [cytosol] + H2O [cytosol] + L-methionyl-L-alanine [extracellular space] → ADP [cytosol] + H+ [cytosol] + L-methionyl-L-alanine [cytosol] + phosphate [cytosol]
   Genes: CN31_RS11660 or CN31_RS11670 or CN31_RS11665 or (CN31_RS10060 or CN31_RS04675 or CN31_RS06835 or CN31_RS11680 or CN31_RS14210)
   MetaNetX MNXR79907

89. D-methionine transport via ABC system (METDabc)
   ATP [cytosol] + H2O [cytosol] + D-Methionine [extracellular space] → ADP [cytosol] + H+ [cytosol] + D-Methionine [cytosol] + phosphate [cytosol]
   Genes: CN31_RS03795 and CN31_RS03810 and unknown gene
   MetaNetX MNXR3489

90. L-methionine S-oxide transport via ABC system (METSOX1abc)
   ATP [cytosol] + H2O [cytosol] + L-Methionine Sulfoxide [extracellular space] → ADP [cytosol] + H+ [cytosol] + L-Methionine Sulfoxide [cytosol] + phosphate [cytosol]
   Genes: CN31_RS03810 and unknown gene and CN31_RS03795
   MetaNetX MNXR3496

91. L-methionine R-oxide transport via ABC system (METSOX2abc)
   ATP [cytosol] + H2O [cytosol] + L-methionine-R-sulfoxide [extracellular space] → ADP [cytosol] + H+ [cytosol] + L-methionine-R-sulfoxide [cytosol] + phosphate [cytosol]
   Genes: CN31_RS03795 and CN31_RS03810 and unknown gene
   MetaNetX MNXR27805

92. L-methionine transport via ABC system (METabc)
   ATP [cytosol] + H2O [cytosol] + L-methionine [extracellular space] → ADP [cytosol] + H+ [cytosol] + L-methionine [cytosol] + phosphate [cytosol]
   Genes: 760829.3.1240_23.peg or 760829.3.1255_23.peg or 760829.3.134_25.peg or 760829.3.136_23.peg or 760829.3.137_24.peg or 760829.3.1848_23.peg or 760829.3.418_26.peg or 760829.3.420_27.peg or 760829.3.421_28.peg or 760829.3.613_23.peg
   MetaNetX MNXR3503

93. Menaquinone secretion (menaquinone 7) (MK7te)
   Menaquinone 7 [extracellular space] → Menaquinone 7 [cytosol]
   MetaNetX MNXR80882

94. mannitol transport via PEP:Pyr PTS (MNLpts)
   D-Mannitol [extracellular space] + Phosphoenolpyruvate [cytosol] → D-Mannitol 1-phosphate [cytosol] + Pyruvate [cytosol]
   Genes: CN31_RS04810 and CN31_RS04820 and unknown gene and CN31_RS04810 and CN31_RS08280
   MetaNetX MNXR38088

95. manganese transport via ABC system (MNabc), EC 3.6.3.35
   ATP [cytosol] + H2O [cytosol] + Mn2+ [extracellular space] → ADP [cytosol] + H+ [cytosol] + Mn2+ [cytosol] + phosphate [cytosol]
   Genes: CN31_RS10585 and CN31_RS10580 and unknown gene and CN31_RS10590
   MetaNetX MNXR19986

96. Nicotinic acid transport in via ABC transporter (NACabc)
   ATP [cytosol] + H2O [cytosol] + Nicotinate [extracellular space] → ADP [cytosol] + H+ [cytosol] + Nicotinate [cytosol] + phosphate [cytosol]
   Genes: 760829.3.1102.peg

97. Sodium Proton Antiporter (H:Na Is 1:1) (NAt3_1)
   H+ [extracellular space] + Sodium [cytosol] ⇌ H+ [cytosol] + Sodium [extracellular space]
   Genes: CN31_RS05965 or (CN31_RS05965 and unknown gene)
   MetaNetX MNXR101803

98. Nicotinamide transport by proton symport reversible (NCAMt2r)
   H+ [cytosol] + Nicotinamide [cytosol] ⇌ H+ [extracellular space] + Nicotinamide [extracellular space]
   MetaNetX MNXR29121

99. Transport of Ammonium ion (NH4tb), EC 3.2.1.18
   Ammonium [extracellular space] ⇌ Ammonium [cytosol]
   MetaNetX MNXR82602

100. NMN permease (NMNP)
   NMN [extracellular space] → NMN [cytosol]
   Genes: 760829.3.1720_8.peg
   MetaNetX MNXR3830

101. O2 transport in via diffusion (O2t5i)
   O2 [extracellular space] → O2 [cytosol]

102. Lead (Pb+2) ABC transporter (PBt)
   ATP [cytosol] + H2O [cytosol] + Lead [cytosol] → ADP [cytosol] + H+ [cytosol] + Lead [extracellular space] + phosphate [cytosol]
   Genes: CN31_RS06280 or CN31_RS13180
   MetaNetX MNXR94339

103. phosphate transport via ABC system (PIabc), EC 3.6.3.27
   ATP [cytosol] + H2O [cytosol] + phosphate [extracellular space] → ADP [cytosol] + H+ [cytosol] + 2 phosphate [cytosol]
   Genes: (CN31_RS13100 or CN31_RS09545) and (CN31_RS09535 or CN31_RS13110) and (CN31_RS09525 or CN31_RS13115 or CN31_RS09530) and (CN31_RS09540 or CN31_RS13105)
   MetaNetX MNXR4293

104. PIt7ir
   3 Sodium [extracellular space] + phosphate [extracellular space] → 3 Sodium [cytosol] + phosphate [cytosol]
   Genes: CN31_RS05235

105. Pantothenate transport via ECF transporter (PNTOabc)
   ATP [cytosol] + H2O [cytosol] + (R)-Pantothenate [extracellular space] → ADP [cytosol] + H+ [cytosol] + phosphate [cytosol] + (R)-Pantothenate [cytosol]

106. L-proline transport via ABC system (PROabc)
   ATP [cytosol] + H2O [cytosol] + L-proline [extracellular space] → ADP [cytosol] + H+ [cytosol] + phosphate [cytosol] + L-proline [cytosol]
   Genes: CN31_RS11540 or CN31_RS11535
   MetaNetX MNXR4453

107. Putrescine-ABC transport (PTRCabc), EC 3.6.3.31
   ATP [cytosol] + H2O [cytosol] + Putrescine [extracellular space] → ADP [cytosol] + H+ [cytosol] + phosphate [cytosol] + Putrescine [cytosol]
   Genes: CN31_RS09480 and unknown genes and CN31_RS09490 and CN31_RS09485 and unknown gene and CN31_RS09475
   MetaNetX MNXR29076

108. Pyridoxine transport via ECF transporter (PYDXNabc)
   ATP [cytosol] + H2O [cytosol] + Pyridoxine [extracellular space] → ADP [cytosol] + H+ [cytosol] + phosphate [cytosol] + Pyridoxine [cytosol]
   Genes: 760829.3.1491_18.peg

109. Ubiquinone-8 uptake via ABC transporter (Q8abc)
   ATP [cytosol] + H2O [cytosol] + Ubiquinone-8 [extracellular space] → ADP [cytosol] + H+ [cytosol] + phosphate [cytosol] + Ubiquinone-8 [cytosol]

110. raffinose transport via ABC system (import) (RAFFabc)
   ATP [cytosol] + H2O [cytosol] + Raffinose [extracellular space] → ADP [cytosol] + H+ [cytosol] + phosphate [cytosol] + Raffinose [cytosol]

111. riboflavin transport in via proton symport reversible (RIBFLVt2r)
   H+ [extracellular space] + Riboflavin [extracellular space] ⇌ H+ [cytosol] + Riboflavin [cytosol]
   Genes: CN31_RS05205
   MetaNetX MNXR4624

112. Riboflavin Transport (ATP Dependent) (RIBFLVt3)
   ATP [cytosol] + H2O [cytosol] + Riboflavin [extracellular space] → ADP [cytosol] + H+ [cytosol] + phosphate [cytosol] + Riboflavin [cytosol]
   Genes: 760829.3.423.peg
   MetaNetX MNXR104031

113. salicin transport via PEP:Pyr PTS (SALCpts)
   Phosphoenolpyruvate [cytosol] + Salicin [extracellular space] → Pyruvate [cytosol] + Salicin 6-phosphate [cytosol]
   Genes: CN31_RS05600 and CN31_RS05600 and unknown gene and CN31_RS08280 and CN31_RS05600
   MetaNetX MNXR55898

114. D sorbitol transport via PEPPyr PTS (SBTpts)
   Phosphoenolpyruvate [cytosol] + D-glucitol [extracellular space] → Pyruvate [cytosol] + D-Sorbitol 6-phosphate [cytosol]
   Genes: unknown gene and CN31_RS08280 and unknown genes
   MetaNetX MNXR4785

115. sulfate transport in via proton symport (SO4t2)
   H+ [extracellular space] + sulfate [extracellular space] ⇌ H+ [cytosol] + sulfate [cytosol]
   MetaNetX MNXR4870

116. spermidine transport via ABC system (SPMDabc), EC 3.6.3.31
   ATP [cytosol] + H2O [cytosol] + Spermidine [extracellular space] → ADP [cytosol] + H+ [cytosol] + phosphate [cytosol] + Spermidine [cytosol]
   Genes: unknown gene and CN31_RS09475 and CN31_RS09485 and CN31_RS09490 and unknown gene and CN31_RS09480 and unknown gene
   MetaNetX MNXR29075

117. stachyose transport via ABC system (import) (STYSabc)
   ATP [cytosol] + H2O [cytosol] + Stachyose [extracellular space] → ADP [cytosol] + H+ [cytosol] + phosphate [cytosol] + Stachyose [cytosol]

118. succinate transport via proton symport (SUCCt2r)
   H+ [extracellular space] + Succinate [extracellular space] ⇌ H+ [cytosol] + Succinate [cytosol]
   MetaNetX MNXR4949

119. sucrose transport via PEP:Pyr PTS (SUCpts), EC 2.7.1.69
   Phosphoenolpyruvate [cytosol] + Sucrose [extracellular space] → Pyruvate [cytosol] + Sucrose 6-phosphate [cytosol]
   Genes: CN31_RS10945 and CN31_RS08280 and unknown gene and CN31_RS10945
   MetaNetX MNXR4963

120. thiamine transport via ABC system (THMabc)
   ATP [cytosol] + H2O [cytosol] + Thiamin [extracellular space] → ADP [cytosol] + H+ [cytosol] + phosphate [cytosol] + Thiamin [cytosol]
   Genes: 760829.3.2103_25.peg or 760829.3.2104_43.peg or 760829.3.2105_44.peg
   MetaNetX MNXR5051

121. L-threonine reversible transport via proton symport (THRt2r)
   H+ [extracellular space] + L-threonine [extracellular space] ⇌ H+ [cytosol] + L-threonine [cytosol]
   MetaNetX MNXR5067

122. Trimethylamine N-oxide transport via proton symport, reversible (TMAOt2r)
   H+ [extracellular space] + Trimethylamine N-oxide [extracellular space] ⇌ H+ [cytosol] + Trimethylamine N-oxide [cytosol]

123. Trimethylamine transport via proton symport, reversible (TMAt2r)
   H+ [extracellular space] + trimethylamine [extracellular space] ⇌ H+ [cytosol] + trimethylamine [cytosol]

124. trehalose transport via PEP:Pyr PTS (TREpts), EC 2.7.1.69
   Phosphoenolpyruvate [cytosol] + Trehalose [extracellular space] → Pyruvate [cytosol] + alpha,alpha-Trehalose 6-phosphate [cytosol]
   Genes: CN31_RS11640 and CN31_RS08280 and unknown gene and CN31_RS11640
   MetaNetX MNXR5126

125. uracil transport in via proton symport (URAt2)
   H+ [extracellular space] + uracil [extracellular space] → H+ [cytosol] + uracil [cytosol]
   Genes: CN31_RS08780

126. L-valine transport via ABC system (VALabc)
   ATP [cytosol] + H2O [cytosol] + L-valine [extracellular space] → ADP [cytosol] + H+ [cytosol] + phosphate [cytosol] + L-valine [cytosol]
   Genes: 760829.3.665_22.peg or 760829.3.667_23.peg or 760829.3.668_26.peg or 760829.3.669_25.peg or 760829.3.670.peg
   MetaNetX MNXR5322

127. L-valine reversible transport via proton symport (VALt2r)
   H+ [extracellular space] + L-valine [extracellular space] ⇌ H+ [cytosol] + L-valine [cytosol]
   Genes: CN31_RS05815
   MetaNetX MNXR5323

128. L-Valine Transport in via Sodium Symport (VALt4)
   Sodium [extracellular space] + L-valine [extracellular space] → Sodium [cytosol] + L-valine [cytosol]
   Genes: 760829.3.552_27.peg
   MetaNetX MNXR105189

129. xanthine transport in via proton symport (XANt2)
   H+ [extracellular space] + Xanthine [extracellular space] → H+ [cytosol] + Xanthine [cytosol]
   Genes: 760829.3.1707.peg

130. D-xylose transport via ABC system (XYLabc)
   ATP [cytosol] + H2O [cytosol] + aldehydo-D-xylose [extracellular space] → ADP [cytosol] + H+ [cytosol] + phosphate [cytosol] + aldehydo-D-xylose [cytosol]
   MetaNetX MNXR79874

131. Free Diffusion (r1421)
   formaldehyde [extracellular space] ⇌ formaldehyde [cytosol]
   MetaNetX MNXR99238

132. Major Facilitator(MFS) TCDB:2.A.1.14.6 (r2137)
   Chloride [extracellular space] ⇌ Chloride [cytosol]
   MetaNetX MNXR1218

133. 7-Aminoclonazepam transport, reversible, hypothetical reaction (t7ACZP)
   7-Aminoclonazepam [extracellular space] ⇌ 7-Aminoclonazepam [cytosol]

134. 7-Amino Nitrozepam transport, reversible, hypothetical reaction (tANZP)
   7-Amino Nitrozepam [extracellular space] ⇌ 7-Amino Nitrozepam [cytosol]

135. Chloramphenicol transport, reversible, hypothetical reaction (tCAP)
   Chloramphenicol [extracellular space] ⇌ Chloramphenicol [cytosol]

136. Clonazepam transport, reversible, hypothetical reaction (tCZP)
   Clonazepam [extracellular space] ⇌ Clonazepam [cytosol]

137. Nitrosochloramphenicol transport, reversible, hypothetical reaction (tNCAP)
   Nitrosochloramphenicol [extracellular space] ⇌ Nitrosochloramphenicol [cytosol]

138. Nitrazepam transport, reversible, hypothetical reaction (tNZP)
   Nitrazepam, Benzalin, Neozepam [extracellular space] ⇌ Nitrazepam, Benzalin, Neozepam [cytosol]

139. Copper transport via ABC system (Cuabc), EC 3.6.3.4
   ATP [cytosol] + Cu2+ [extracellular space] + H2O [cytosol] → ADP [cytosol] + Cu2+ [cytosol] + H+ [cytosol] + phosphate [cytosol]
   Genes: CN31_RS06280 or CN31_RS13180
   MetaNetX MNXR19990

140. Copper export via ATPase (Cut1), EC 3.6.3, 3.6.3.4
   ATP [cytosol] + Cu2+ [cytosol] + H2O [cytosol] → ADP [cytosol] + Cu2+ [extracellular space] + H+ [cytosol] + phosphate [cytosol]
   Genes: CN31_RS13180 or CN31_RS06280
   MetaNetX MNXR19990

141. magnesium transport via ABC system (MG2abc), EC 3.6.3.2
   ATP [cytosol] + H2O [cytosol] + magnesium [extracellular space] → ADP [cytosol] + H+ [cytosol] + magnesium [cytosol] + phosphate [cytosol]
   MetaNetX MNXR3513

142. magnesium transport in/out via permease (no H+) (MGt5)
   magnesium [cytosol] ⇌ magnesium [extracellular space]
   Genes: CN31_RS11090 or CN31_RS03910
   MetaNetX MNXR3516

Genes: CN31_RS10760, CN31_RS08280, CN31_RS11660, CN31_RS11670, CN31_RS11665, CN31_RS10060, CN31_RS04675, CN31_RS11680, CN31_RS06835, CN31_RS14210, CN31_RS05600, CN31_RS11725, CN31_RS11225, CN31_RS11715, CN31_RS11215, CN31_RS13475, CN31_RS11720, CN31_RS11220, CN31_RS03480, CN31_RS10320, 760829.3.731_30.peg, 760829.3.697_16.peg, 760829.3.698_16.peg, CN31_RS06280, CN31_RS13180, CN31_RS11520, CN31_RS05140, CN31_RS04215, CN31_RS11275, CN31_RS11295, CN31_RS12650, CN31_RS04205, CN31_RS11280, CN31_RS12660, CN31_RS12655, CN31_RS11285, CN31_RS04210, CN31_RS11090, CN31_RS03910, 760829.3.133_19.peg, 760829.3.545_19.peg, 760829.3.755_24.peg, 760829.3.756_25.peg, 760829.3.2126_27.peg, CN31_RS06950, CN31_RS06415, 760829.3.1110_24.peg, CN31_RS11540, CN31_RS11535, CN31_RS13560, 760829.3.638_26.peg, 760829.3.639_29.peg, 760829.3.665_22.peg, 760829.3.667_23.peg, 760829.3.668_26.peg, 760829.3.669_25.peg, 760829.3.670.peg, CN31_RS05815, 760829.3.552_27.peg, CN31_RS03430, CN31_RS05165, CN31_RS03435, CN31_RS05170, CN31_RS08315, CN31_RS05160, CN31_RS08320, CN31_RS05150, 760829.3.398_28.peg, CN31_RS13220, CN31_RS13225, CN31_RS13215, CN31_RS04360, CN31_RS04365, CN31_RS04370, CN31_RS03795, CN31_RS03810, 760829.3.1240_23.peg, 760829.3.1255_23.peg, 760829.3.134_25.peg, 760829.3.136_23.peg, 760829.3.137_24.peg, 760829.3.1848_23.peg, 760829.3.418_26.peg, 760829.3.420_27.peg, 760829.3.421_28.peg, 760829.3.613_23.peg, CN31_RS04810, CN31_RS04820, CN31_RS10585, CN31_RS10580, CN31_RS10590, 760829.3.1102.peg, CN31_RS05965, 760829.3.1720_8.peg, CN31_RS13100, CN31_RS09545, CN31_RS09535, CN31_RS13110, CN31_RS09525, CN31_RS13115, CN31_RS09530, CN31_RS09540, CN31_RS13105, CN31_RS05235, CN31_RS09480, CN31_RS09490, CN31_RS09485, CN31_RS09475, 760829.3.1491_18.peg, CN31_RS05205, 760829.3.423.peg, CN31_RS10945, 760829.3.2103_25.peg, 760829.3.2104_43.peg, 760829.3.2105_44.peg, CN31_RS11640, CN31_RS08780, 760829.3.1707.peg, CN31_RS13505, CN31_RS13510, 760829.3.2053.peg